One subsystem of Model Exported from COBRA Toolbox (hongzhonglu/yeast_GEM_multi_omics_analysis), a genome-scale metabolic model of Saccharomyces cerevisiae S288C: 4 reactions and 1 gene.

- CO2 + H2O <=> bicarbonate + H+ in the cytoplasm. bicarbonate formation, no gene assigned.
- CO2 + H2O <=> bicarbonate + H+ in the cytoplasm. bicarbonate formation, no gene assigned.
- CO2 + H2O <=> bicarbonate + H+ in the cytoplasm. bicarbonate formation, encoded by NCE103 [YNL036W].
- CO2 + H2O <=> bicarbonate + H+ in the cytoplasm. bicarbonate formation, no gene assigned.

Subsystem: Nitrogen metabolism